A KEGG organism pathway
Organism: Gordonia amicalis (Prokaryotes > Bacteria > Actinomycetota > Gordonia)
Genes are placed on KEGG's reference pathway by orthology. The organism may not use every step.

## Reaction sequence 1
Step 1: Pyruvate => (S)-2-Acetolactate. (S)-2-Acetolactate + CO2 <=> 2 Pyruvate (R00226, EC 2.2.1.6). Catalysed by acetolactate synthase I/II/III large subunit: IHQ52_09505, IHQ52_19615; acetolactate synthase I/III small subunit: ilvN (IHQ52_19610).
Step 2: (S)-2-Acetolactate <=> 3-Hydroxy-3-methyl-2-oxobutanoic acid (R05071, EC 1.1.1.86). Catalysed by ketol-acid reductoisomerase: ilvC (IHQ52_19605).
Step 3: 3-Hydroxy-3-methyl-2-oxobutanoic acid => (R)-2,3-Dihydroxy-3-methylbutanoate. (R)-2,3-Dihydroxy-3-methylbutanoate + NADP+ <=> 3-Hydroxy-3-methyl-2-oxobutanoic acid + NADPH + H+ (R04440, EC 1.1.1.86). Catalysed by ketol-acid reductoisomerase: ilvC.
- Alternative to steps 2-3: (S)-2-Acetolactate => (R)-2,3-Dihydroxy-3-methylbutanoate. (R)-2,3-Dihydroxy-3-methylbutanoate + NADP+ <=> (S)-2-Acetolactate + NADPH + H+ (R04439, EC 1.1.1.86). Catalysed by ketol-acid reductoisomerase: ilvC.
Step 4: (R)-2,3-Dihydroxy-3-methylbutanoate => 3-Methyl-2-oxobutanoic acid. (R)-2,3-Dihydroxy-3-methylbutanoate <=> 3-Methyl-2-oxobutanoic acid + H2O (R04441, EC 4.2.1.9). Catalysed by dihydroxy-acid dehydratase: ilvD (IHQ52_04590), ilvD (IHQ52_19630).
Step 5: 3-Methyl-2-oxobutanoic acid <=> L-Valine. L-Valine + 2-Oxoglutarate <=> 3-Methyl-2-oxobutanoic acid + L-Glutamate (R01214, EC 2.6.1.42). Catalysed by branched-chain amino acid aminotransferase: IHQ52_18640.
Step 6: New starting compound: 2-Oxobutanoate => (S)-2-Aceto-2-hydroxybutanoate. Pyruvate + 2-Oxobutanoate <=> (S)-2-Aceto-2-hydroxybutanoate + CO2 (R08648, EC 2.2.1.6). Catalysed by acetolactate synthase I/II/III large subunit: IHQ52_09505, IHQ52_19615; acetolactate synthase I/III small subunit: ilvN.
Step 7: (S)-2-Aceto-2-hydroxybutanoate <=> (R)-3-Hydroxy-3-methyl-2-oxopentanoate (R05069, EC 1.1.1.86). Catalysed by ketol-acid reductoisomerase: ilvC.
Step 8: (R)-3-Hydroxy-3-methyl-2-oxopentanoate => (R)-2,3-Dihydroxy-3-methylpentanoate. (R)-2,3-Dihydroxy-3-methylpentanoate + NADP+ <=> (R)-3-Hydroxy-3-methyl-2-oxopentanoate + NADPH + H+ (R05068, EC 1.1.1.86). Catalysed by ketol-acid reductoisomerase: ilvC.
Step 9: (R)-2,3-Dihydroxy-3-methylpentanoate => (S)-3-Methyl-2-oxopentanoic acid. (R)-2,3-Dihydroxy-3-methylpentanoate <=> (S)-3-Methyl-2-oxopentanoic acid + H2O (R05070, EC 4.2.1.9). Catalysed by dihydroxy-acid dehydratase: ilvD.
Step 10: (S)-3-Methyl-2-oxopentanoic acid <=> L-Isoleucine. L-Isoleucine + 2-Oxoglutarate <=> (S)-3-Methyl-2-oxopentanoic acid + L-Glutamate (R02199, EC 2.6.1.42). Catalysed by branched-chain amino acid aminotransferase: IHQ52_18640.

## Reaction sequence 2
Step 1: L-Aspartate => 4-Phospho-L-aspartate. ATP + L-Aspartate <=> ADP + 4-Phospho-L-aspartate (R00480, EC 2.7.2.4). Catalysed by aspartate kinase: IHQ52_02400.
Step 2: 4-Phospho-L-aspartate => L-Aspartate 4-semialdehyde. L-Aspartate 4-semialdehyde + Orthophosphate + NADP+ <=> 4-Phospho-L-aspartate + NADPH + H+ (R02291, EC 1.2.1.11). Catalysed by aspartate-semialdehyde dehydrogenase: IHQ52_02395.
Step 3: L-Aspartate 4-semialdehyde => (2S,4S)-4-Hydroxy-2,3,4,5-tetrahydrodipicolinate. L-Aspartate 4-semialdehyde + Pyruvate <=> (2S,4S)-4-Hydroxy-2,3,4,5-tetrahydrodipicolinate + H2O (R10147, EC 4.3.3.7). Catalysed by 4-hydroxy-tetrahydrodipicolinate synthase: dapA (IHQ52_16985).
Step 4: (2S,4S)-4-Hydroxy-2,3,4,5-tetrahydrodipicolinate => 2,3,4,5-Tetrahydrodipicolinate. 2,3,4,5-Tetrahydrodipicolinate + NAD+ + H2O <=> (2S,4S)-4-Hydroxy-2,3,4,5-tetrahydrodipicolinate + NADH + H+ (R04198, EC 1.17.1.8). Catalysed by 4-hydroxy-tetrahydrodipicolinate reductase: IHQ52_01030, dapB (IHQ52_17055). Alternatively: 2,3,4,5-Tetrahydrodipicolinate + NADP+ + H2O <=> (2S,4S)-4-Hydroxy-2,3,4,5-tetrahydrodipicolinate + NADPH + H+ (R04199, EC 1.17.1.8). Catalysed by 4-hydroxy-tetrahydrodipicolinate reductase: IHQ52_01030, dapB.
Step 5: 2,3,4,5-Tetrahydrodipicolinate => N-Succinyl-2-L-amino-6-oxoheptanedioate. Succinyl-CoA + 2,3,4,5-Tetrahydrodipicolinate + H2O <=> CoA + N-Succinyl-2-L-amino-6-oxoheptanedioate (R04365, EC 2.3.1.117). Catalysed by 2,3,4,5-tetrahydropyridine-2,6-dicarboxylate N-succinyltransferase: dapD (IHQ52_20055).
Step 6: N-Succinyl-2-L-amino-6-oxoheptanedioate => N-Succinyl-LL-2,6-diaminoheptanedioate. N-Succinyl-LL-2,6-diaminoheptanedioate + 2-Oxoglutarate <=> N-Succinyl-2-L-amino-6-oxoheptanedioate + L-Glutamate (R04475, EC 2.6.1.17). Catalysed by acetylornithine/N-succinyldiaminopimelate aminotransferase: IHQ52_13230; N-succinyldiaminopimelate aminotransferase: IHQ52_08945.
Step 7: N-Succinyl-LL-2,6-diaminoheptanedioate => LL-2,6-Diaminoheptanedioate. N-Succinyl-LL-2,6-diaminoheptanedioate + H2O <=> Succinate + LL-2,6-Diaminoheptanedioate (R02734, EC 3.5.1.18). Catalysed by succinyl-diaminopimelate desuccinylase: dapE (IHQ52_20045).
Step 8: LL-2,6-Diaminoheptanedioate <=> meso-2,6-Diaminoheptanedioate (R02735, EC 5.1.1.7). Catalysed by diaminopimelate epimerase: dapF (IHQ52_16870).
Step 9: meso-2,6-Diaminoheptanedioate => L-Lysine. meso-2,6-Diaminoheptanedioate <=> L-Lysine + CO2 (R00451, EC 4.1.1.20). Catalysed by diaminopimelate decarboxylase: lysA (IHQ52_12205).

## Reaction sequence 3 (genes listed for only part of it)
Step 1: L-Aspartate => 4-Phospho-L-aspartate. Reaction R00480 (IHQ52_02400), as in step 1 of reaction sequence 2.
Step 2: 4-Phospho-L-aspartate => L-Aspartate 4-semialdehyde. Reaction R02291 (IHQ52_02395), as in step 2 of reaction sequence 2.
Step 3: L-Aspartate 4-semialdehyde => L-Homoserine. L-Homoserine + NAD+ <=> L-Aspartate 4-semialdehyde + NADH + H+ (R01773, EC 1.1.1.3). Catalysed by homoserine dehydrogenase: IHQ52_12210. Alternatively: L-Homoserine + NADP+ <=> L-Aspartate 4-semialdehyde + NADPH + H+ (R01775, EC 1.1.1.3). Catalysed by homoserine dehydrogenase: IHQ52_12210.
Step 4: L-Homoserine => O-Succinyl-L-homoserine. Succinyl-CoA + L-Homoserine <=> CoA + O-Succinyl-L-homoserine (R01777, EC 2.3.1.46). Catalysed by homoserine O-acetyltransferase/O-succinyltransferase: IHQ52_11450.
Step 5: O-Succinyl-L-homoserine => L-Cystathionine. O-Succinyl-L-homoserine + L-Cysteine <=> L-Cystathionine + Succinate (R03260, EC 2.5.1.48). Catalysed by cystathionine gamma-synthase: IHQ52_10860.
Step 6: From the product of step 3: L-Homoserine => O-Phospho-L-homoserine. ATP + L-Homoserine <=> ADP + O-Phospho-L-homoserine (R01771, EC 2.7.1.39). Catalysed by homoserine kinase: thrB (IHQ52_12220).
Step 7: O-Phospho-L-homoserine => L-Cystathionine. Reaction R13363. No gene is listed for this step.
Step 8: L-Cystathionine => L-Homocysteine. L-Cystathionine + H2O <=> L-Homocysteine + Ammonia + Pyruvate (R01286, EC 4.4.1.13). Catalysed by cysteine-S-conjugate beta-lyase: IHQ52_04555.
Step 9: L-Homocysteine => L-Methionine. 5-Methyltetrahydrofolate + L-Homocysteine <=> Tetrahydrofolate + L-Methionine (R00946, EC 2.1.1.13). Catalysed by 5-methyltetrahydrofolate--homocysteine methyltransferase: metH (IHQ52_15615).

## Reaction sequence 4
Step 1: 5-Phospho-alpha-D-ribose 1-diphosphate => 1-(5-Phospho-D-ribosyl)-ATP. 1-(5-Phospho-D-ribosyl)-ATP + Diphosphate <=> ATP + 5-Phospho-alpha-D-ribose 1-diphosphate (R01071, EC 2.4.2.17). Catalysed by ATP phosphoribosyltransferase: hisG (IHQ52_15560).
Step 2: 1-(5-Phospho-D-ribosyl)-ATP => Phosphoribosyl-AMP. 1-(5-Phospho-D-ribosyl)-ATP + H2O <=> Phosphoribosyl-AMP + Diphosphate (R04035, EC 3.6.1.31). Catalysed by phosphoribosyl-ATP pyrophosphohydrolase: IHQ52_15565.
Step 3: Phosphoribosyl-AMP => 5-(5-Phospho-D-ribosylaminoformimino)-1-(5-phosphoribosyl)-imidazole-4-carboxamide. Phosphoribosyl-AMP + H2O <=> 5-(5-Phospho-D-ribosylaminoformimino)-1-(5-phosphoribosyl)-imidazole-4-carboxamide (R04037, EC 3.5.4.19). Catalysed by phosphoribosyl-AMP cyclohydrolase: hisI (IHQ52_12710).
Step 4: 5-(5-Phospho-D-ribosylaminoformimino)-1-(5-phosphoribosyl)-imidazole-4-carboxamide <=> N-(5'-Phospho-D-1'-ribulosylformimino)-5-amino-1-(5''-phospho-D-ribosyl)-4-imidazolecarboxamide (R04640, EC 5.3.1.16). Catalysed by phosphoribosyl isomerase A: priA (IHQ52_12695).
Step 5: N-(5'-Phospho-D-1'-ribulosylformimino)-5-amino-1-(5''-phospho-D-ribosyl)-4-imidazolecarboxamide => D-erythro-1-(Imidazol-4-yl)glycerol 3-phosphate. N-(5'-Phospho-D-1'-ribulosylformimino)-5-amino-1-(5''-phospho-D-ribosyl)-4-imidazolecarboxamide + L-Glutamine <=> D-erythro-1-(Imidazol-4-yl)glycerol 3-phosphate + 1-(5'-Phosphoribosyl)-5-amino-4-imidazolecarboxamide + L-Glutamate (R04558, EC 4.3.2.10). Catalysed by imidazole glycerol-phosphate synthase subunit HisF: hisF (IHQ52_12705); imidazole glycerol-phosphate synthase subunit HisH: hisH (IHQ52_12685).
Step 6: D-erythro-1-(Imidazol-4-yl)glycerol 3-phosphate => 3-(Imidazol-4-yl)-2-oxopropyl phosphate. D-erythro-1-(Imidazol-4-yl)glycerol 3-phosphate <=> 3-(Imidazol-4-yl)-2-oxopropyl phosphate + H2O (R03457, EC 4.2.1.19). Catalysed by imidazoleglycerol-phosphate dehydratase: hisB (IHQ52_12680).
Step 7: 3-(Imidazol-4-yl)-2-oxopropyl phosphate => L-Histidinol phosphate. L-Histidinol phosphate + 2-Oxoglutarate <=> 3-(Imidazol-4-yl)-2-oxopropyl phosphate + L-Glutamate (R03243, EC 2.6.1.9). Catalysed by histidinol-phosphate aminotransferase: hisC (IHQ52_02995), IHQ52_09520, IHQ52_12675, cobC (IHQ52_18755).
Step 8: L-Histidinol phosphate => L-Histidinol. L-Histidinol phosphate + H2O <=> L-Histidinol + Orthophosphate (R03013, EC 3.1.3.15). Catalysed by histidinol-phosphatase: hisN (IHQ52_20740).
Step 9: L-Histidinol => L-Histidinal. L-Histidinol + NAD+ <=> L-Histidinal + NADH + H+ (R03012, EC 1.1.1.23). Catalysed by histidinol dehydrogenase: hisD (IHQ52_12670).
Step 10: L-Histidinal => L-Histidine. L-Histidinal + H2O + NAD+ <=> L-Histidine + NADH + H+ (R01163, EC 1.1.1.23). Catalysed by histidinol dehydrogenase: hisD.

## Reaction sequence 5
Step 1: L-Glutamate => N-Acetyl-L-glutamate. Acetyl-CoA + L-Glutamate <=> CoA + N-Acetyl-L-glutamate (R00259, EC 2.3.1.1). Catalysed by amino-acid N-acetyltransferase: IHQ52_16955; glutamate N-acetyltransferase / amino-acid N-acetyltransferase: argJ (IHQ52_13220); N-acetylglutamate synthase: IHQ52_05710.
Step 2: N-Acetyl-L-glutamate => N-Acetyl-L-glutamate 5-phosphate. ATP + N-Acetyl-L-glutamate <=> ADP + N-Acetyl-L-glutamate 5-phosphate (R02649, EC 2.7.2.8). Catalysed by acetylglutamate kinase: argB (IHQ52_13225).
Step 3: N-Acetyl-L-glutamate 5-phosphate => N-Acetyl-L-glutamate 5-semialdehyde. N-Acetyl-L-glutamate 5-semialdehyde + Orthophosphate + NADP+ <=> N-Acetyl-L-glutamate 5-phosphate + NADPH + H+ (R03443, EC 1.2.1.38). Catalysed by N-acetyl-gamma-glutamyl-phosphate reductase: argC (IHQ52_13215).
Step 4: N-Acetyl-L-glutamate 5-semialdehyde => N-Acetylornithine. N-Acetylornithine + 2-Oxoglutarate <=> N-Acetyl-L-glutamate 5-semialdehyde + L-Glutamate (R02283, EC 2.6.1.11). Catalysed by acetylornithine/N-succinyldiaminopimelate aminotransferase: IHQ52_13230.
Step 5: N-Acetylornithine => L-Ornithine. N-Acetylornithine + H2O <=> Acetate + L-Ornithine (R00669, EC 3.5.1.16). Catalysed by acetylornithine deacetylase: IHQ52_23425. Alternatively: N-Acetylornithine + L-Glutamate <=> L-Ornithine + N-Acetyl-L-glutamate (R02282, EC 2.3.1.35). Catalysed by glutamate N-acetyltransferase / amino-acid N-acetyltransferase: argJ.

## Reaction sequence 6
Step 1: Glycerone phosphate <=> D-Glyceraldehyde 3-phosphate. D-Glyceraldehyde 3-phosphate <=> Glycerone phosphate (R01015, EC 5.3.1.1). Catalysed by triosephosphate isomerase (TIM): tpiA (IHQ52_15990).
Step 2: D-Glyceraldehyde 3-phosphate <=> 3-Phospho-D-glyceroyl phosphate. D-Glyceraldehyde 3-phosphate + Orthophosphate + NAD+ <=> 3-Phospho-D-glyceroyl phosphate + NADH + H+ (R01061, EC 1.2.1.12). Catalysed by glyceraldehyde 3-phosphate dehydrogenase (phosphorylating): gap (IHQ52_16000).
Step 3: 3-Phospho-D-glyceroyl phosphate <=> 3-Phospho-D-glycerate. ATP + 3-Phospho-D-glycerate <=> ADP + 3-Phospho-D-glyceroyl phosphate (R01512, EC 2.7.2.3). Catalysed by phosphoglycerate kinase: IHQ52_15995.
Step 4: 3-Phospho-D-glycerate <=> 2-Phospho-D-glycerate. 2-Phospho-D-glycerate <=> 3-Phospho-D-glycerate (R01518, EC 5.4.2.11). Catalysed by 2,3-bisphosphoglycerate-dependent phosphoglycerate mutase: IHQ52_07305.
Step 5: 2-Phospho-D-glycerate <=> Phosphoenolpyruvate. 2-Phospho-D-glycerate <=> Phosphoenolpyruvate + H2O (R00658, EC 4.2.1.11). Catalysed by enolase 1/2/3: eno (IHQ52_10610).
Step 6: Phosphoenolpyruvate => Pyruvate. ATP + Pyruvate <=> ADP + Phosphoenolpyruvate (R00200, EC 2.7.1.40). Catalysed by pyruvate kinase: pyk (IHQ52_12760), IHQ52_19095.

## Reaction sequence 7
Step 1: D-Fructose 6-phosphate + D-Glyceraldehyde 3-phosphate <=> D-Erythrose 4-phosphate + D-Xylulose 5-phosphate (R01067, EC 2.2.1.1). Catalysed by transketolase: tkt (IHQ52_15950).
Step 2: D-Erythrose 4-phosphate + D-Fructose 6-phosphate <=> Sedoheptulose 7-phosphate + D-Glyceraldehyde 3-phosphate. Sedoheptulose 7-phosphate + D-Glyceraldehyde 3-phosphate <=> D-Erythrose 4-phosphate + D-Fructose 6-phosphate (R08575, EC 2.2.1.2). Catalysed by transaldolase: tal (IHQ52_15955).
Step 3: Sedoheptulose 7-phosphate + D-Glyceraldehyde 3-phosphate <=> D-Ribose 5-phosphate + D-Xylulose 5-phosphate (R01641, EC 2.2.1.1). Catalysed by transketolase: tkt.
Step 4: D-Xylulose 5-phosphate <=> D-Ribulose 5-phosphate. D-Ribulose 5-phosphate <=> D-Xylulose 5-phosphate (R01529, EC 5.1.3.1). Catalysed by ribulose-phosphate 3-epimerase: rpe (IHQ52_16050).
Step 5: D-Ribulose 5-phosphate <=> D-Ribose 5-phosphate. D-Ribose 5-phosphate <=> D-Ribulose 5-phosphate (R01056, EC 5.3.1.6). Catalysed by ribose 5-phosphate isomerase B: IHQ52_17775.

## Reaction sequence 8
Step 1: 3-Phospho-D-glycerate <=> 3-Phosphonooxypyruvate. 3-Phospho-D-glycerate + NAD+ <=> 3-Phosphonooxypyruvate + NADH + H+ (R01513, EC 1.1.1.95). Catalysed by D-3-phosphoglycerate dehydrogenase / 2-oxoglutarate reductase: serA (IHQ52_19595).
Step 2: 3-Phosphonooxypyruvate <=> O-Phospho-L-serine. O-Phospho-L-serine + 2-Oxoglutarate <=> 3-Phosphonooxypyruvate + L-Glutamate (R04173, EC 2.6.1.52). Catalysed by phosphoserine aminotransferase: serC (IHQ52_09190).
Step 3: O-Phospho-L-serine => L-Serine. O-Phospho-L-serine + H2O <=> L-Serine + Orthophosphate (R00582, EC 3.1.3.3). Catalysed by phosphoserine phosphatase: serB (IHQ52_19865).

## Reaction sequence 9
Step 1: Oxaloacetate + Acetyl-CoA => Citrate. Citrate + CoA <=> Acetyl-CoA + H2O + Oxaloacetate (R00351, EC 2.3.3.1). Catalysed by citrate synthase: IHQ52_09195, IHQ52_09260.
Step 2: Citrate => Isocitrate. Citrate <=> cis-Aconitate + H2O (R01325, EC 4.2.1.3). Catalysed by aconitate hydratase: IHQ52_04720, IHQ52_15810. Then: Isocitrate <=> cis-Aconitate + H2O (R01900, EC 4.2.1.3). Catalysed by aconitate hydratase: IHQ52_04720, IHQ52_15810. Alternatively: Citrate <=> Isocitrate (R01324, EC 4.2.1.3). Catalysed by aconitate hydratase: IHQ52_04720, IHQ52_15810.
Step 3: Isocitrate => 2-Oxoglutarate. Isocitrate + NADP+ <=> Oxalosuccinate + NADPH + H+ (R01899, EC 1.1.1.42). Catalysed by isocitrate dehydrogenase: IHQ52_00125. Then: Oxalosuccinate <=> 2-Oxoglutarate + CO2 (R00268, EC 1.1.1.42). Catalysed by isocitrate dehydrogenase: IHQ52_00125. Alternatively: Isocitrate + NADP+ <=> 2-Oxoglutarate + CO2 + NADPH + H+ (R00267, EC 1.1.1.42). Catalysed by isocitrate dehydrogenase: IHQ52_00125.

## Reaction sequence 10
Step 1: L-Glutamate => L-Glutamyl 5-phosphate. ATP + L-Glutamate <=> ADP + L-Glutamyl 5-phosphate (R00239, EC 2.7.2.11). Catalysed by glutamate 5-kinase: proB (IHQ52_17650).
Step 2: L-Glutamyl 5-phosphate => L-Glutamate 5-semialdehyde. L-Glutamate 5-semialdehyde + Orthophosphate + NADP+ <=> L-Glutamyl 5-phosphate + NADPH + H+ (R03313, EC 1.2.1.41). Catalysed by glutamate-5-semialdehyde dehydrogenase: IHQ52_19430.
Step 3: L-Glutamate 5-semialdehyde => (S)-1-Pyrroline-5-carboxylate. L-Glutamate 5-semialdehyde <=> (S)-1-Pyrroline-5-carboxylate + H2O (R03314). Non-enzymatic.
Step 4: (S)-1-Pyrroline-5-carboxylate => L-Proline. L-Proline + NADP+ <=> (S)-1-Pyrroline-5-carboxylate + NADPH + H+ (R01251, EC 1.5.1.2). Catalysed by pyrroline-5-carboxylate reductase: proC (IHQ52_07350).

## Reaction sequence 11
Step 1: Carbamoyl phosphate + L-Ornithine => L-Citrulline. Carbamoyl phosphate + L-Ornithine <=> Orthophosphate + L-Citrulline (R01398, EC 2.1.3.3). Catalysed by ornithine carbamoyltransferase: argF (IHQ52_13235).
Step 2: L-Citrulline + L-Aspartate => N-(L-Arginino)succinate. ATP + L-Citrulline + L-Aspartate <=> AMP + Diphosphate + N-(L-Arginino)succinate (R01954, EC 6.3.4.5). Catalysed by argininosuccinate synthase: IHQ52_13245.
Step 3: N-(L-Arginino)succinate => L-Arginine + Fumarate. N-(L-Arginino)succinate <=> Fumarate + L-Arginine (R01086, EC 4.3.2.1). Catalysed by argininosuccinate lyase: argH (IHQ52_13250).

## Reaction sequence 12 (genes listed for only part of it)
Step 1: Phosphoenolpyruvate + D-Erythrose 4-phosphate => 2-Dehydro-3-deoxy-D-arabino-heptonate 7-phosphate. Phosphoenolpyruvate + D-Erythrose 4-phosphate + H2O <=> 2-Dehydro-3-deoxy-D-arabino-heptonate 7-phosphate + Orthophosphate (R01826, EC 2.5.1.54). Catalysed by 3-deoxy-7-phosphoheptulonate synthase: IHQ52_10950, IHQ52_18470.
Step 2: 2-Dehydro-3-deoxy-D-arabino-heptonate 7-phosphate => 3-Dehydroquinate. 2-Dehydro-3-deoxy-D-arabino-heptonate 7-phosphate <=> 3-Dehydroquinate + Orthophosphate (R03083, EC 4.2.3.4). Catalysed by 3-dehydroquinate synthase: aroB (IHQ52_16190).
Step 3: 3-Dehydroquinate => 3-Dehydroshikimate. 3-Dehydroquinate <=> 3-Dehydroshikimate + H2O (R03084, EC 4.2.1.10). Catalysed by 3-dehydroquinate dehydratase II: aroQ (IHQ52_03195).
Step 4: 3-Dehydroshikimate => Shikimate. Reaction R02413. No gene is listed for this step.
Step 5: Shikimate => Shikimate 3-phosphate. ATP + Shikimate <=> ADP + Shikimate 3-phosphate (R02412, EC 2.7.1.71). Catalysed by shikimate kinase: IHQ52_16195.
Step 6: Shikimate 3-phosphate => 5-O-(1-Carboxyvinyl)-3-phosphoshikimate. Phosphoenolpyruvate + Shikimate 3-phosphate <=> Orthophosphate + 5-O-(1-Carboxyvinyl)-3-phosphoshikimate (R03460, EC 2.5.1.19). Catalysed by 3-phosphoshikimate 1-carboxyvinyltransferase: aroA (IHQ52_21305).
Step 7: 5-O-(1-Carboxyvinyl)-3-phosphoshikimate => Chorismate. 5-O-(1-Carboxyvinyl)-3-phosphoshikimate <=> Chorismate + Orthophosphate (R01714, EC 4.2.3.5). Catalysed by chorismate synthase: aroC (IHQ52_16200).

## Reaction sequence 13
Step 1: Chorismate => Anthranilate. Chorismate + Ammonia <=> Anthranilate + Pyruvate + H2O (R00985, EC 4.1.3.27). Catalysed by anthranilate synthase component I: IHQ52_12720. Alternatively: Chorismate + L-Glutamine <=> Anthranilate + Pyruvate + L-Glutamate (R00986, EC 4.1.3.27). Catalysed by anthranilate synthase component I: IHQ52_12720.
Step 2: Anthranilate => N-(5-Phospho-D-ribosyl)anthranilate. N-(5-Phospho-D-ribosyl)anthranilate + Diphosphate <=> Anthranilate + 5-Phospho-alpha-D-ribose 1-diphosphate (R01073, EC 2.4.2.18). Catalysed by anthranilate phosphoribosyltransferase: trpD (IHQ52_18555).
Step 3: N-(5-Phospho-D-ribosyl)anthranilate <=> 1-(2-Carboxyphenylamino)-1-deoxy-D-ribulose 5-phosphate (R03509, EC 5.3.1.24). Catalysed by phosphoribosyl isomerase A: priA.
Step 4: 1-(2-Carboxyphenylamino)-1-deoxy-D-ribulose 5-phosphate => Indoleglycerol phosphate. 1-(2-Carboxyphenylamino)-1-deoxy-D-ribulose 5-phosphate <=> Indoleglycerol phosphate + CO2 + H2O (R03508, EC 4.1.1.48). Catalysed by indole-3-glycerol phosphate synthase: trpC (IHQ52_12730).
Step 5: Indoleglycerol phosphate => L-Tryptophan. L-Serine + Indoleglycerol phosphate <=> L-Tryptophan + D-Glyceraldehyde 3-phosphate + H2O (R02722, EC 4.2.1.20). Catalysed by tryptophan synthase alpha chain: trpA (IHQ52_12740); tryptophan synthase beta chain: trpB (IHQ52_12735); tryptophan synthase beta chain: IHQ52_04610.

## Reaction sequence 14
Step 1: Chorismate <=> Prephenate (R01715, EC 5.4.99.5). Catalysed by chorismate mutase: IHQ52_09545, IHQ52_17985.
Step 2: Prephenate => Phenylpyruvate. Prephenate <=> Phenylpyruvate + H2O + CO2 (R01373, EC 4.2.1.51). Catalysed by prephenate dehydratase: pheA (IHQ52_03440).
Step 3: Phenylpyruvate => L-Phenylalanine. L-Phenylalanine + 2-Oxoglutarate <=> Phenylpyruvate + L-Glutamate (R00694, EC 2.6.1.9). Catalysed by histidinol-phosphate aminotransferase: hisC, IHQ52_09520, IHQ52_12675, cobC.

## Reaction sequence 15
Step 1: Chorismate => Prephenate. Reaction R01715 (IHQ52_09545, IHQ52_17985), as in step 1 of reaction sequence 14.
Step 2: Prephenate => 3-(4-Hydroxyphenyl)pyruvate. Prephenate + NAD+ <=> 3-(4-Hydroxyphenyl)pyruvate + CO2 + NADH + H+ (R01728, EC 1.3.1.12). Catalysed by prephenate dehydrogenase: IHQ52_02930.
Step 3: 3-(4-Hydroxyphenyl)pyruvate => L-Tyrosine. L-Tyrosine + 2-Oxoglutarate <=> 3-(4-Hydroxyphenyl)pyruvate + L-Glutamate (R00734, EC 2.6.1.9). Catalysed by histidinol-phosphate aminotransferase: hisC, IHQ52_09520, IHQ52_12675, cobC.

## Reaction sequence 16 (genes listed for only part of it)
Step 1: Pyruvate => (R)-2-Methylmalate. Reaction R07399. No gene is listed for this step.
Step 2: (R)-2-Methylmalate => 2-Methylmaleate. (R)-2-Methylmalate <=> 2-Methylmaleate + H2O (R03896, EC 4.2.1.35). Catalysed by 3-isopropylmalate/(R)-2-methylmalate dehydratase large subunit: leuC (IHQ52_19545); 3-isopropylmalate/(R)-2-methylmalate dehydratase small subunit: leuD (IHQ52_19540).
Step 3: 2-Methylmaleate => D-erythro-3-Methylmalate. 2-Methylmaleate + H2O <=> D-erythro-3-Methylmalate (R03898, EC 4.2.1.35). Catalysed by 3-isopropylmalate/(R)-2-methylmalate dehydratase large subunit: leuC; 3-isopropylmalate/(R)-2-methylmalate dehydratase small subunit: leuD.
Step 4: D-erythro-3-Methylmalate => 2-Oxobutanoate. 2-Oxobutanoate + CO2 + NADH + H+ <=> D-erythro-3-Methylmalate + NAD+ (R00994, EC 1.1.1.85). Catalysed by 3-isopropylmalate dehydrogenase: IHQ52_13025, IHQ52_19590.

## Reaction sequence 17 (genes listed for only part of it)
Step 1: D-Ribulose 5-phosphate + Formaldehyde <=> D-arabino-Hex-3-ulose 6-phosphate. Reaction R05338. No gene is listed for this step.
Step 2: D-arabino-Hex-3-ulose 6-phosphate <=> D-Fructose 6-phosphate. Reaction R05339. No gene is listed for this step.
Step 3: D-Fructose 6-phosphate <=> D-Fructose 1,6-bisphosphate. ATP + D-Fructose 6-phosphate <=> ADP + D-Fructose 1,6-bisphosphate (R00756, EC 2.7.1.11). Catalysed by 6-phosphofructokinase 2: IHQ52_08580; ATP-dependent phosphofructokinase / diphosphate-dependent phosphofructokinase: IHQ52_19660.
Step 4: D-Fructose 1,6-bisphosphate <=> D-Glyceraldehyde 3-phosphate. D-Fructose 1,6-bisphosphate <=> Glycerone phosphate + D-Glyceraldehyde 3-phosphate (R01068, EC 4.1.2.13). Catalysed by fructose-bisphosphate aldolase, class II: fbaA (IHQ52_23360).

## Further reactions
- N-Acetyl-L-citrulline => L-Citrulline. N-Acetyl-L-citrulline + H2O <=> Acetate + L-Citrulline (R09107, EC 3.5.1.16). Catalysed by acetylornithine deacetylase: IHQ52_23425.
- L-Threonine => 2-Oxobutanoate. L-Threonine <=> 2-Oxobutanoate + Ammonia (R00996, EC 4.3.1.19). Catalysed by threonine dehydratase: ilvA (IHQ52_10865), IHQ52_11430, ilvA (IHQ52_18235).
- L-Methionine => S-Adenosyl-L-methionine. Orthophosphate + Diphosphate + S-Adenosyl-L-methionine <=> ATP + L-Methionine + H2O (R00177, EC 2.5.1.6). Catalysed by S-adenosylmethionine synthetase: metK (IHQ52_16110).
- S-Adenosyl-L-homocysteine => S-Ribosyl-L-homocysteine. S-Adenosyl-L-homocysteine + H2O <=> S-Ribosyl-L-homocysteine + Adenine (R00194, EC 3.2.2.9). Catalysed by adenosylhomocysteine nucleosidase: IHQ52_20420.
- O-Phospho-L-homoserine => L-Threonine. O-Phospho-L-homoserine + H2O <=> L-Threonine + Orthophosphate (R01466, EC 4.2.3.1). Catalysed by threonine synthase: thrC (IHQ52_12215).
- L-Arogenate => L-Phenylalanine. L-Arogenate <=> L-Phenylalanine + H2O + CO2 (R00691, EC 4.2.1.51). Catalysed by prephenate dehydratase: pheA.
- O-Acetyl-L-serine + Hydrogen sulfide => L-Cysteine. O-Acetyl-L-serine + Hydrogen sulfide <=> L-Cysteine + Acetate (R00897, EC 2.5.1.47). Catalysed by cysteine synthase: IHQ52_07960.
- L-Serine + L-Homocysteine => L-Cystathionine. L-Serine + L-Homocysteine <=> L-Cystathionine + H2O (R01290, EC 4.2.1.22). Catalysed by cystathionine beta-synthase: IHQ52_10855.
- D-Ribose 5-phosphate => 5-Phospho-alpha-D-ribose 1-diphosphate. ATP + D-Ribose 5-phosphate <=> AMP + 5-Phospho-alpha-D-ribose 1-diphosphate (R01049, EC 2.7.6.1). Catalysed by ribose-phosphate pyrophosphokinase: IHQ52_10465.
- L-Aspartate 4-semialdehyde => L-2,4-Diaminobutanoate. L-Glutamate + L-Aspartate 4-semialdehyde <=> 2-Oxoglutarate + L-2,4-Diaminobutanoate (R06977, EC 2.6.1.76). Catalysed by diaminobutyrate-2-oxoglutarate transaminase: ectB (IHQ52_17635).
- Pyruvate => Oxaloacetate. ATP + Pyruvate + HCO3- <=> ADP + Orthophosphate + Oxaloacetate (R00344, EC 6.4.1.1). Catalysed by pyruvate carboxylase: IHQ52_11770.
- 3-Methyl-2-oxobutanoic acid => alpha-Isopropylmalate. alpha-Isopropylmalate + CoA <=> Acetyl-CoA + 3-Methyl-2-oxobutanoic acid + H2O (R01213, EC 2.3.3.13). Catalysed by 2-isopropylmalate synthase: leuA (IHQ52_02430).
- alpha-Isopropylmalate => (2R,3S)-3-Isopropylmalate. (2R,3S)-3-Isopropylmalate <=> alpha-Isopropylmalate (R10170, EC 4.2.1.33). Catalysed by 3-isopropylmalate/(R)-2-methylmalate dehydratase large subunit: leuC; 3-isopropylmalate/(R)-2-methylmalate dehydratase small subunit: leuD.
- (2R,3S)-3-Isopropylmalate => 4-Methyl-2-oxopentanoate. (2R,3S)-3-Isopropylmalate + NAD+ <=> 4-Methyl-2-oxopentanoate + CO2 + NADH + H+ (R10052, EC 1.1.1.85). Catalysed by 3-isopropylmalate dehydrogenase: IHQ52_13025, IHQ52_19590.
- L-Aspartate => L-Asparagine. ATP + L-Aspartate + L-Glutamine + H2O <=> AMP + Diphosphate + L-Asparagine + L-Glutamate (R00578, EC 6.3.5.4). Catalysed by asparagine synthase (glutamine-hydrolysing): asnB (IHQ52_18600), IHQ52_22010.
- L-Glutamate => L-Glutamine. ATP + L-Glutamate + Ammonia <=> ADP + Orthophosphate + L-Glutamine (R00253, EC 6.3.1.2). Catalysed by glutamine synthetase: glnT (IHQ52_04495), IHQ52_09400, glnA (IHQ52_18685), glnA (IHQ52_18710), IHQ52_19495.
- L-Glutamine => L-Glutamate. 2 L-Glutamate + NADP+ <=> L-Glutamine + 2-Oxoglutarate + NADPH + H+ (R00114, EC 1.4.1.13). Catalysed by glutamate synthase (NADPH) large chain: gltB (IHQ52_03660), gltB (IHQ52_12750); glutamate synthase (NADPH) small chain: IHQ52_03655, IHQ52_12755.
- Glycine <=> L-Serine. 5,10-Methylenetetrahydrofolate + Glycine + H2O <=> Tetrahydrofolate + L-Serine (R00945, EC 2.1.2.1). Catalysed by glycine hydroxymethyltransferase: IHQ52_11025, IHQ52_12260.
- L-Serine => Pyruvate. L-Serine <=> Pyruvate + Ammonia (R00220, EC 4.3.1.19). Catalysed by threonine dehydratase: ilvA, IHQ52_11430.
- 2-Oxoglutarate <=> L-Glutamate. L-Alanine + 2-Oxoglutarate <=> Pyruvate + L-Glutamate (R00258, EC 2.6.1.2). Catalysed by alanine-synthesizing transaminase: IHQ52_01085.
- (S)-1-Pyrroline-5-carboxylate => L-Proline. L-Proline + NAD+ <=> (S)-1-Pyrroline-5-carboxylate + NADH + H+ (R01248, EC 1.5.1.2). Catalysed by pyrroline-5-carboxylate reductase: proC.
- O-Phospho-L-serine => L-Cysteine. O-Phospho-L-serine + Hydrogen sulfide <=> L-Cysteine + Orthophosphate (R07274, EC 2.5.1.47). Catalysed by cysteine synthase: IHQ52_07960.
- L-Phenylalanine => L-Tyrosine. Tetrahydrobiopterin + L-Phenylalanine + Oxygen <=> Dihydrobiopterin + L-Tyrosine + H2O (R01795, EC 1.14.16.1). Catalysed by phenylalanine-4-hydroxylase: IHQ52_12965.
- L-Histidinol => L-Histidine. L-Histidinol + 2 NAD+ + H2O <=> L-Histidine + 2 NADH + 2 H+ (R01158, EC 1.1.1.23). Catalysed by histidinol dehydrogenase: hisD.
- L-Leucine <=> 4-Methyl-2-oxopentanoate. L-Leucine + 2-Oxoglutarate <=> 4-Methyl-2-oxopentanoate + L-Glutamate (R01090, EC 2.6.1.42). Catalysed by branched-chain amino acid aminotransferase: IHQ52_18640.

The pathway described above: Biosynthesis of amino acids - Gordonia amicalis
KEGG pathway gami01230
Class: Pathway map

This map presents a modular architecture of the biosynthesis pathways of twenty amino acids, which may be viewed as consisting of the core part and its extensions. The core part is the KEGG module for conversion of three-carbon compounds from glyceraldehyde-3P to pyruvate, together with the pathways around serine and glycine. This KEGG module is the most conserved one in the KEGG MODULE database and is found in almost all the completely sequenced genomes. The extensions are the pathways containing the reaction modules RM001, RM033, RM032, and RM002 for biosynthesis of branched-chain amino acids (left) and basic amino acids (bottom), and the pathways for biosynthesis of histidine and aromatic amino acids (top right). It is interesting to note that the so-called essential amino acids that cannot be synthesized in human and other organisms generally appear in these extensions. Furthermore, the bottom extension of basic amino acids appears to be most divergent containing multiple pathways for lysine biosynthesis and multiple gene sets for arginine biosynthesis.

## Modules complete in this genome
- Valine/isoleucine biosynthesis, pyruvate => valine / 2-oxobutanoate => isoleucine (M00019)
- Serine biosynthesis, glycerate-3P => serine (M00020)
- Histidine biosynthesis, PRPP => histidine (M00026)
- Ornithine biosynthesis, glutamate => ornithine (M00028)
- Ectoine biosynthesis, aspartate => ectoine (M00033)
- Citrate cycle, first carbon oxidation, oxaloacetate => 2-oxoglutarate (M00010)
- Glycolysis, core module involving three-carbon compounds (M00002)
- PRPP biosynthesis, ribose-5P => PRPP (M00005)
- Pentose phosphate pathway, non-oxidative phase, fructose-6P => ribose-5P (M00007)
- Proline biosynthesis, glutamate => proline (M00015)
- Lysine biosynthesis, succinyl-DAP pathway, aspartate => lysine (M00016)
- Methionine biosynthesis, aspartate => homoserine => methionine (M00017)
- Threonine biosynthesis, aspartate => homoserine => threonine (M00018)
- Isoleucine biosynthesis, threonine => 2-oxobutanoate => isoleucine (M00570)
- Leucine biosynthesis, 2-oxoisovalerate => 2-oxoisocaproate (M00432)
- Arginine biosynthesis, ornithine => arginine (M00844)
